Bacterial secretion system - Taylorella equigenitalis ATCC 35865
KEGG pathway tea03070
Organism: Taylorella equigenitalis ATCC 35865 (Prokaryotes > Bacteria > Betaproteobacteria > Taylorella)
Projected from a reference pathway through KEGG orthologs, so not all of it need apply to this organism.
Class: Environmental Information Processing > Membrane transport

## Genes
secD (KUI_1355): protein-export membrane protein [K03072]
secF (KUI_1356): protein-export membrane protein [K03074]
secE (KUI_1595): preprotein translocase SecE subunit [K03073]
secG (KUI_0439): SecG protein [K03075]
secY (KUI_1517): preprotein translocase SecY subunit [K03076]
KUI_1354: putative exported protein [K03210]
oxaA (KUI_1607): inner membrane protein [K03217]
secA (KUI_1291): protein translocase subunit SecA [K03070; EC 7.4.2.8]
ftsY (KUI_0364): putative signal recognition particle protein [K03110]
secB (KUI_0145): protein-export protein SecB [K03071]
ffh (KUI_0328): signal recognition particle protein [K03106; EC 3.6.5.4]
tatA (KUI_1472): Sec-independent protein translocase,TatA/E-like protein [K03116]
tatB (KUI_1471): Sec-independent protein translocase protein [K03117]
tatC (KUI_1470): Sec-independent protein translocase protein [K03118]
virB1 (KUI_1111): lytic transglycosylase [K03194]
KUI_1113: type IV secretion protein [K03198]
tagB5 (KUI_1127): Type IV secretion system protein [K03200]
KUI_1136: putative Type IV secretion protein [K03204]
KUI_1128: Type IV secretion protein [K03201]
tagB8 (KUI_1135): putative type IV secretion protein [K03203]
KUI_1137: putative Type IV xecretion protein [K03195]
tagB4 (KUI_1114): conjugal transfer protein [K03199; EC 7.4.2.8]
KUI_1143: Type II/IV secretion system protein [K03196; EC 7.4.2.8]
KUI_1144: Type IV secretion (DNA transfer) protein [K03205; EC 7.4.2.8]
vrgS (KUI_1000): Rhs element Vgr protein [K11904]
vrgS (KUI_1002): Rhs element Vgr protein [K11904]
KUI_0111: hypothetical protein [K11904]
KUI_0094: hypothetical protein [K11903]
KUI_0085: putative lipoprotein [K11906]
KUI_0088: hypothetical protein [K11891]
KUI_0087: OmpA-family protein [K11892]
KUI_0082: Type VI secretion ClpV1 ATPase [K11907]
KUI_1176: putative exported protein [K11912; EC 2.7.11.1]
